One subsystem of ML_bin_5_pep (JianfengLiu1/Biohydrogen_GEMs_iMeta), a genome-scale metabolic model of an organism or community that the file does not name: 5 reactions and 4 genes.
The model file names no subsystems; reactions are grouped by the subsystem or pathway that their identifiers have in BiGG, VMH, KEGG or MetaCyc, so a group may be only a fragment of its pathway.

- H2O + Two disacharide linked murein units, tripeptide crosslinked tripeptide (A2pm->A2pm) (middle of chain) → Two linked disacharide tripeptide murein units (uncrosslinked, middle of chain) in the periplasm. Murein L,D-endopeptidase (murein3px3p) (periplasm), encoded by ML_bin_5_GM000085 or ML_bin_5_GM001693.
- Two linked disacharide tripeptide murein units (uncrosslinked, middle of chain) → 2 N-Acetyl-D-glucosamine(anhydrous)N-Acetylmuramyl-tripeptide in the periplasm. Murein lytic transglycosylase (murein3p3p) (periplasm), no gene assigned.
- N-Acetyl-D-glucosamine(anhydrous)N-Acetylmuramyl-tripeptide + H2O → L-alanine-D-glutamate-meso-2,6-diaminoheptanedioate + N-Acetyl-D-glucosamine(anhydrous)N-Acetylmuramic acid in the periplasm. N-Acetyl-D-glucosamine(anhydrous)N-Acetylmuramyl-tripeptide amidase (periplasm), encoded by ML_bin_5_GM000198.
- L-alanine-D-glutamate-meso-2,6-diaminoheptanedioate [periplasm] + ATP [cytosol] + H2O [cytosol] → L-alanine-D-glutamate-meso-2,6-diaminoheptanedioate [cytosol] + ADP [cytosol] + H+ [cytosol] + Phosphate [cytosol]. Tripeptide (LalaDgluMdap) transport via ABC system (periplasm), encoded by ML_bin_5_GM000066.
- L-alanine-D-glutamate-meso-2,6-diaminoheptanedioate + ATP + UDP-N-acetylmuramate → ADP + H+ + Phosphate + UDP-N-acetylmuramoyl-L-alanyl-D-gamma-glutamyl-meso-2,6-diaminopimelate in the cytosol. UDP-N-acetylmuramate:L-alanyl-gamma-D-glutamyl-meso-diaminopimelate ligase, no gene assigned.

Genes: ML_bin_5_GM000066, ML_bin_5_GM000198, ML_bin_5_GM000085, ML_bin_5_GM001693

Subsystem: Murein Recycling